One subsystem of The Consensus Genome-Scale Metabolic Model of Yeast (hongzhonglu/digital_cell_course), a genome-scale metabolic model of Saccharomyces cerevisiae S288C: 80 reactions and 1 gene.

1. inositolphosphotransferase (PI (1-16:0, 2-16:1) MIPC-A (C24)), EC 2.-.-.-
   mannosylinositol phosphorylceramide A (C24) [Golgi] + 1-phosphatidyl-1D-myo-inositol (1-16:0, 2-16:1) [Golgi membrane] -> inositol phosphomannosylinositol phosphoceramide A (C24) [Golgi] + diglyceride (1-16:0, 2-16:1) [Golgi membrane]
   Genes: IPT1 [YDR072C]
   Evidence: PMID 18296751, 9368028

2. inositolphosphotransferase (PI (1-16:1, 2-16:1) MIPC-A (C24)), EC 2.-.-.-
   mannosylinositol phosphorylceramide A (C24) [Golgi] + 1-phosphatidyl-1D-myo-inositol (1-16:1, 2-16:1) [Golgi membrane] -> inositol phosphomannosylinositol phosphoceramide A (C24) [Golgi] + diglyceride (1-16:1, 2-16:1) [Golgi membrane]
   Genes: IPT1 [YDR072C]
   Evidence: PMID 18296751, 9368028

3. inositolphosphotransferase (PI (1-18:0, 2-16:1) MIPC-A (C24)), EC 2.-.-.-
   mannosylinositol phosphorylceramide A (C24) [Golgi] + 1-phosphatidyl-1D-myo-inositol (1-18:0, 2-16:1) [Golgi membrane] -> inositol phosphomannosylinositol phosphoceramide A (C24) [Golgi] + diglyceride (1-18:0, 2-16:1) [Golgi membrane]
   Genes: IPT1 [YDR072C]
   Evidence: PMID 18296751, 9368028

4. inositolphosphotransferase (PI (1-18:1, 2-16:1) MIPC-A (C24)), EC 2.-.-.-
   mannosylinositol phosphorylceramide A (C24) [Golgi] + 1-phosphatidyl-1D-myo-inositol (1-18:1, 2-16:1) [Golgi membrane] -> inositol phosphomannosylinositol phosphoceramide A (C24) [Golgi] + diglyceride (1-18:1, 2-16:1) [Golgi membrane]
   Genes: IPT1 [YDR072C]
   Evidence: PMID 18296751, 9368028

5. inositolphosphotransferase (PI (1-16:0, 2-18:1) MIPC-A (C24)), EC 2.-.-.-
   mannosylinositol phosphorylceramide A (C24) [Golgi] + 1-phosphatidyl-1D-myo-inositol (1-16:0, 2-18:1) [Golgi membrane] -> inositol phosphomannosylinositol phosphoceramide A (C24) [Golgi] + diglyceride (1-16:0, 2-18:1) [Golgi membrane]
   Genes: IPT1 [YDR072C]
   Evidence: PMID 18296751, 9368028

6. inositolphosphotransferase (PI (1-16:1, 2-18:1) MIPC-A (C24)), EC 2.-.-.-
   mannosylinositol phosphorylceramide A (C24) [Golgi] + 1-phosphatidyl-1D-myo-inositol (1-16:1, 2-18:1) [Golgi membrane] -> inositol phosphomannosylinositol phosphoceramide A (C24) [Golgi] + diglyceride (1-16:1, 2-18:1) [Golgi membrane]
   Genes: IPT1 [YDR072C]
   Evidence: PMID 18296751, 9368028

7. inositolphosphotransferase (PI (1-18:0, 2-18:1) MIPC-A (C24)), EC 2.-.-.-
   mannosylinositol phosphorylceramide A (C24) [Golgi] + 1-phosphatidyl-1D-myo-inositol (1-18:0, 2-18:1) [Golgi membrane] -> inositol phosphomannosylinositol phosphoceramide A (C24) [Golgi] + diglyceride (1-18:0, 2-18:1) [Golgi membrane]
   Genes: IPT1 [YDR072C]
   Evidence: PMID 18296751, 9368028

8. inositolphosphotransferase (PI (1-18:1, 2-18:1) MIPC-A (C24)), EC 2.-.-.-
   mannosylinositol phosphorylceramide A (C24) [Golgi] + 1-phosphatidyl-1D-myo-inositol (1-18:1, 2-18:1) [Golgi membrane] -> inositol phosphomannosylinositol phosphoceramide A (C24) [Golgi] + diglyceride (1-18:1, 2-18:1) [Golgi membrane]
   Genes: IPT1 [YDR072C]
   Evidence: PMID 18296751, 9368028

9. inositolphosphotransferase (PI (1-16:0, 2-16:1) MIPC-A (C26)), EC 2.-.-.-
   mannosylinositol phosphorylceramide A (C26) [Golgi] + 1-phosphatidyl-1D-myo-inositol (1-16:0, 2-16:1) [Golgi membrane] -> inositol phosphomannosylinositol phosphoceramide A (C26) [Golgi] + diglyceride (1-16:0, 2-16:1) [Golgi membrane]
   Genes: IPT1 [YDR072C]
   Evidence: PMID 18296751, 9368028

10. inositolphosphotransferase (PI (1-16:1, 2-16:1) MIPC-A (C26)), EC 2.-.-.-
   mannosylinositol phosphorylceramide A (C26) [Golgi] + 1-phosphatidyl-1D-myo-inositol (1-16:1, 2-16:1) [Golgi membrane] -> inositol phosphomannosylinositol phosphoceramide A (C26) [Golgi] + diglyceride (1-16:1, 2-16:1) [Golgi membrane]
   Genes: IPT1 [YDR072C]
   Evidence: PMID 18296751, 9368028

11. inositolphosphotransferase (PI (1-18:0, 2-16:1) MIPC-A (C26)), EC 2.-.-.-
   mannosylinositol phosphorylceramide A (C26) [Golgi] + 1-phosphatidyl-1D-myo-inositol (1-18:0, 2-16:1) [Golgi membrane] -> inositol phosphomannosylinositol phosphoceramide A (C26) [Golgi] + diglyceride (1-18:0, 2-16:1) [Golgi membrane]
   Genes: IPT1 [YDR072C]
   Evidence: PMID 18296751, 9368028

12. inositolphosphotransferase (PI (1-18:1, 2-16:1) MIPC-A (C26)), EC 2.-.-.-
   mannosylinositol phosphorylceramide A (C26) [Golgi] + 1-phosphatidyl-1D-myo-inositol (1-18:1, 2-16:1) [Golgi membrane] -> inositol phosphomannosylinositol phosphoceramide A (C26) [Golgi] + diglyceride (1-18:1, 2-16:1) [Golgi membrane]
   Genes: IPT1 [YDR072C]
   Evidence: PMID 18296751, 9368028

13. inositolphosphotransferase (PI (1-16:0, 2-18:1) MIPC-A (C26)), EC 2.-.-.-
   mannosylinositol phosphorylceramide A (C26) [Golgi] + 1-phosphatidyl-1D-myo-inositol (1-16:0, 2-18:1) [Golgi membrane] -> inositol phosphomannosylinositol phosphoceramide A (C26) [Golgi] + diglyceride (1-16:0, 2-18:1) [Golgi membrane]
   Genes: IPT1 [YDR072C]
   Evidence: PMID 18296751, 9368028

14. inositolphosphotransferase (PI (1-16:1, 2-18:1) MIPC-A (C26)), EC 2.-.-.-
   mannosylinositol phosphorylceramide A (C26) [Golgi] + 1-phosphatidyl-1D-myo-inositol (1-16:1, 2-18:1) [Golgi membrane] -> inositol phosphomannosylinositol phosphoceramide A (C26) [Golgi] + diglyceride (1-16:1, 2-18:1) [Golgi membrane]
   Genes: IPT1 [YDR072C]
   Evidence: PMID 18296751, 9368028

15. inositolphosphotransferase (PI (1-18:0, 2-18:1) MIPC-A (C26)), EC 2.-.-.-
   mannosylinositol phosphorylceramide A (C26) [Golgi] + 1-phosphatidyl-1D-myo-inositol (1-18:0, 2-18:1) [Golgi membrane] -> inositol phosphomannosylinositol phosphoceramide A (C26) [Golgi] + diglyceride (1-18:0, 2-18:1) [Golgi membrane]
   Genes: IPT1 [YDR072C]
   Evidence: PMID 18296751, 9368028

16. inositolphosphotransferase (PI (1-18:1, 2-18:1) MIPC-A (C26)), EC 2.-.-.-
   mannosylinositol phosphorylceramide A (C26) [Golgi] + 1-phosphatidyl-1D-myo-inositol (1-18:1, 2-18:1) [Golgi membrane] -> inositol phosphomannosylinositol phosphoceramide A (C26) [Golgi] + diglyceride (1-18:1, 2-18:1) [Golgi membrane]
   Genes: IPT1 [YDR072C]
   Evidence: PMID 18296751, 9368028

17. inositolphosphotransferase (PI (1-16:0, 2-16:1) MIPC-B' (C24)), EC 2.-.-.-
   mannosylinositol phosphorylceramide B' (C24) [Golgi] + 1-phosphatidyl-1D-myo-inositol (1-16:0, 2-16:1) [Golgi membrane] -> inositol phosphomannosylinositol phosphoceramide B' (C24) [Golgi] + diglyceride (1-16:0, 2-16:1) [Golgi membrane]
   Genes: IPT1 [YDR072C]
   Evidence: PMID 18296751, 9368028

18. inositolphosphotransferase (PI (1-16:1, 2-16:1) MIPC-B' (C24)), EC 2.-.-.-
   mannosylinositol phosphorylceramide B' (C24) [Golgi] + 1-phosphatidyl-1D-myo-inositol (1-16:1, 2-16:1) [Golgi membrane] -> inositol phosphomannosylinositol phosphoceramide B' (C24) [Golgi] + diglyceride (1-16:1, 2-16:1) [Golgi membrane]
   Genes: IPT1 [YDR072C]
   Evidence: PMID 18296751, 9368028

19. inositolphosphotransferase (PI (1-18:0, 2-16:1) MIPC-B' (C24)), EC 2.-.-.-
   mannosylinositol phosphorylceramide B' (C24) [Golgi] + 1-phosphatidyl-1D-myo-inositol (1-18:0, 2-16:1) [Golgi membrane] -> inositol phosphomannosylinositol phosphoceramide B' (C24) [Golgi] + diglyceride (1-18:0, 2-16:1) [Golgi membrane]
   Genes: IPT1 [YDR072C]
   Evidence: PMID 18296751, 9368028

20. inositolphosphotransferase (PI (1-18:1, 2-16:1) MIPC-B' (C24)), EC 2.-.-.-
   mannosylinositol phosphorylceramide B' (C24) [Golgi] + 1-phosphatidyl-1D-myo-inositol (1-18:1, 2-16:1) [Golgi membrane] -> inositol phosphomannosylinositol phosphoceramide B' (C24) [Golgi] + diglyceride (1-18:1, 2-16:1) [Golgi membrane]
   Genes: IPT1 [YDR072C]
   Evidence: PMID 18296751, 9368028

21. inositolphosphotransferase (PI (1-16:0, 2-18:1) MIPC-B' (C24)), EC 2.-.-.-
   mannosylinositol phosphorylceramide B' (C24) [Golgi] + 1-phosphatidyl-1D-myo-inositol (1-16:0, 2-18:1) [Golgi membrane] -> inositol phosphomannosylinositol phosphoceramide B' (C24) [Golgi] + diglyceride (1-16:0, 2-18:1) [Golgi membrane]
   Genes: IPT1 [YDR072C]
   Evidence: PMID 18296751, 9368028

22. inositolphosphotransferase (PI (1-16:1, 2-18:1) MIPC-B' (C24)), EC 2.-.-.-
   mannosylinositol phosphorylceramide B' (C24) [Golgi] + 1-phosphatidyl-1D-myo-inositol (1-16:1, 2-18:1) [Golgi membrane] -> inositol phosphomannosylinositol phosphoceramide B' (C24) [Golgi] + diglyceride (1-16:1, 2-18:1) [Golgi membrane]
   Genes: IPT1 [YDR072C]
   Evidence: PMID 18296751, 9368028

23. inositolphosphotransferase (PI (1-18:0, 2-18:1) MIPC-B' (C24)), EC 2.-.-.-
   mannosylinositol phosphorylceramide B' (C24) [Golgi] + 1-phosphatidyl-1D-myo-inositol (1-18:0, 2-18:1) [Golgi membrane] -> inositol phosphomannosylinositol phosphoceramide B' (C24) [Golgi] + diglyceride (1-18:0, 2-18:1) [Golgi membrane]
   Genes: IPT1 [YDR072C]
   Evidence: PMID 18296751, 9368028

24. inositolphosphotransferase (PI (1-18:1, 2-18:1) MIPC-B' (C24)), EC 2.-.-.-
   mannosylinositol phosphorylceramide B' (C24) [Golgi] + 1-phosphatidyl-1D-myo-inositol (1-18:1, 2-18:1) [Golgi membrane] -> inositol phosphomannosylinositol phosphoceramide B' (C24) [Golgi] + diglyceride (1-18:1, 2-18:1) [Golgi membrane]
   Genes: IPT1 [YDR072C]
   Evidence: PMID 18296751, 9368028

25. inositolphosphotransferase (PI (1-16:0, 2-16:1) MIPC-B' (C26)), EC 2.-.-.-
   mannosylinositol phosphorylceramide B' (C26) [Golgi] + 1-phosphatidyl-1D-myo-inositol (1-16:0, 2-16:1) [Golgi membrane] -> inositol phosphomannosylinositol phosphoceramide B' (C26) [Golgi] + diglyceride (1-16:0, 2-16:1) [Golgi membrane]
   Genes: IPT1 [YDR072C]
   Evidence: PMID 18296751, 9368028

26. inositolphosphotransferase (PI (1-16:1, 2-16:1) MIPC-B' (C26)), EC 2.-.-.-
   mannosylinositol phosphorylceramide B' (C26) [Golgi] + 1-phosphatidyl-1D-myo-inositol (1-16:1, 2-16:1) [Golgi membrane] -> inositol phosphomannosylinositol phosphoceramide B' (C26) [Golgi] + diglyceride (1-16:1, 2-16:1) [Golgi membrane]
   Genes: IPT1 [YDR072C]
   Evidence: PMID 18296751, 9368028

27. inositolphosphotransferase (PI (1-18:0, 2-16:1) MIPC-B' (C26)), EC 2.-.-.-
   mannosylinositol phosphorylceramide B' (C26) [Golgi] + 1-phosphatidyl-1D-myo-inositol (1-18:0, 2-16:1) [Golgi membrane] -> inositol phosphomannosylinositol phosphoceramide B' (C26) [Golgi] + diglyceride (1-18:0, 2-16:1) [Golgi membrane]
   Genes: IPT1 [YDR072C]
   Evidence: PMID 18296751, 9368028

28. inositolphosphotransferase (PI (1-18:1, 2-16:1) MIPC-B' (C26)), EC 2.-.-.-
   mannosylinositol phosphorylceramide B' (C26) [Golgi] + 1-phosphatidyl-1D-myo-inositol (1-18:1, 2-16:1) [Golgi membrane] -> inositol phosphomannosylinositol phosphoceramide B' (C26) [Golgi] + diglyceride (1-18:1, 2-16:1) [Golgi membrane]
   Genes: IPT1 [YDR072C]
   Evidence: PMID 18296751, 9368028

29. inositolphosphotransferase (PI (1-16:0, 2-18:1) MIPC-B' (C26)), EC 2.-.-.-
   mannosylinositol phosphorylceramide B' (C26) [Golgi] + 1-phosphatidyl-1D-myo-inositol (1-16:0, 2-18:1) [Golgi membrane] -> inositol phosphomannosylinositol phosphoceramide B' (C26) [Golgi] + diglyceride (1-16:0, 2-18:1) [Golgi membrane]
   Genes: IPT1 [YDR072C]
   Evidence: PMID 18296751, 9368028

30. inositolphosphotransferase (PI (1-16:1, 2-18:1) MIPC-B' (C26)), EC 2.-.-.-
   mannosylinositol phosphorylceramide B' (C26) [Golgi] + 1-phosphatidyl-1D-myo-inositol (1-16:1, 2-18:1) [Golgi membrane] -> inositol phosphomannosylinositol phosphoceramide B' (C26) [Golgi] + diglyceride (1-16:1, 2-18:1) [Golgi membrane]
   Genes: IPT1 [YDR072C]
   Evidence: PMID 18296751, 9368028

31. inositolphosphotransferase (PI (1-18:0, 2-18:1) MIPC-B' (C26)), EC 2.-.-.-
   mannosylinositol phosphorylceramide B' (C26) [Golgi] + 1-phosphatidyl-1D-myo-inositol (1-18:0, 2-18:1) [Golgi membrane] -> inositol phosphomannosylinositol phosphoceramide B' (C26) [Golgi] + diglyceride (1-18:0, 2-18:1) [Golgi membrane]
   Genes: IPT1 [YDR072C]
   Evidence: PMID 18296751, 9368028

32. inositolphosphotransferase (PI (1-18:1, 2-18:1) MIPC-B' (C26)), EC 2.-.-.-
   mannosylinositol phosphorylceramide B' (C26) [Golgi] + 1-phosphatidyl-1D-myo-inositol (1-18:1, 2-18:1) [Golgi membrane] -> inositol phosphomannosylinositol phosphoceramide B' (C26) [Golgi] + diglyceride (1-18:1, 2-18:1) [Golgi membrane]
   Genes: IPT1 [YDR072C]
   Evidence: PMID 18296751, 9368028

33. inositolphosphotransferase (PI (1-16:0, 2-16:1) MIPC-B (C24)), EC 2.-.-.-
   mannosylinositol phosphorylceramide B (C24) [Golgi] + 1-phosphatidyl-1D-myo-inositol (1-16:0, 2-16:1) [Golgi membrane] -> inositol phosphomannosylinositol phosphoceramide B (C24) [Golgi] + diglyceride (1-16:0, 2-16:1) [Golgi membrane]
   Genes: IPT1 [YDR072C]
   Evidence: PMID 18296751, 9368028

34. inositolphosphotransferase (PI (1-16:1, 2-16:1) MIPC-B (C24)), EC 2.-.-.-
   mannosylinositol phosphorylceramide B (C24) [Golgi] + 1-phosphatidyl-1D-myo-inositol (1-16:1, 2-16:1) [Golgi membrane] -> inositol phosphomannosylinositol phosphoceramide B (C24) [Golgi] + diglyceride (1-16:1, 2-16:1) [Golgi membrane]
   Genes: IPT1 [YDR072C]
   Evidence: PMID 18296751, 9368028

35. inositolphosphotransferase (PI (1-18:0, 2-16:1) MIPC-B (C24)), EC 2.-.-.-
   mannosylinositol phosphorylceramide B (C24) [Golgi] + 1-phosphatidyl-1D-myo-inositol (1-18:0, 2-16:1) [Golgi membrane] -> inositol phosphomannosylinositol phosphoceramide B (C24) [Golgi] + diglyceride (1-18:0, 2-16:1) [Golgi membrane]
   Genes: IPT1 [YDR072C]
   Evidence: PMID 18296751, 9368028

36. inositolphosphotransferase (PI (1-18:1, 2-16:1) MIPC-B (C24)), EC 2.-.-.-
   mannosylinositol phosphorylceramide B (C24) [Golgi] + 1-phosphatidyl-1D-myo-inositol (1-18:1, 2-16:1) [Golgi membrane] -> inositol phosphomannosylinositol phosphoceramide B (C24) [Golgi] + diglyceride (1-18:1, 2-16:1) [Golgi membrane]
   Genes: IPT1 [YDR072C]
   Evidence: PMID 18296751, 9368028

37. inositolphosphotransferase (PI (1-16:0, 2-18:1) MIPC-B (C24)), EC 2.-.-.-
   mannosylinositol phosphorylceramide B (C24) [Golgi] + 1-phosphatidyl-1D-myo-inositol (1-16:0, 2-18:1) [Golgi membrane] -> inositol phosphomannosylinositol phosphoceramide B (C24) [Golgi] + diglyceride (1-16:0, 2-18:1) [Golgi membrane]
   Genes: IPT1 [YDR072C]
   Evidence: PMID 18296751, 9368028

38. inositolphosphotransferase (PI (1-16:1, 2-18:1) MIPC-B (C24)), EC 2.-.-.-
   mannosylinositol phosphorylceramide B (C24) [Golgi] + 1-phosphatidyl-1D-myo-inositol (1-16:1, 2-18:1) [Golgi membrane] -> inositol phosphomannosylinositol phosphoceramide B (C24) [Golgi] + diglyceride (1-16:1, 2-18:1) [Golgi membrane]
   Genes: IPT1 [YDR072C]
   Evidence: PMID 18296751, 9368028

39. inositolphosphotransferase (PI (1-18:0, 2-18:1) MIPC-B (C24)), EC 2.-.-.-
   mannosylinositol phosphorylceramide B (C24) [Golgi] + 1-phosphatidyl-1D-myo-inositol (1-18:0, 2-18:1) [Golgi membrane] -> inositol phosphomannosylinositol phosphoceramide B (C24) [Golgi] + diglyceride (1-18:0, 2-18:1) [Golgi membrane]
   Genes: IPT1 [YDR072C]
   Evidence: PMID 18296751, 9368028

40. inositolphosphotransferase (PI (1-18:1, 2-18:1) MIPC-B (C24)), EC 2.-.-.-
   mannosylinositol phosphorylceramide B (C24) [Golgi] + 1-phosphatidyl-1D-myo-inositol (1-18:1, 2-18:1) [Golgi membrane] -> inositol phosphomannosylinositol phosphoceramide B (C24) [Golgi] + diglyceride (1-18:1, 2-18:1) [Golgi membrane]
   Genes: IPT1 [YDR072C]
   Evidence: PMID 18296751, 9368028

41. inositolphosphotransferase (PI (1-16:0, 2-16:1) MIPC-B (C26)), EC 2.-.-.-
   mannosylinositol phosphorylceramide B (C26) [Golgi] + 1-phosphatidyl-1D-myo-inositol (1-16:0, 2-16:1) [Golgi membrane] -> inositol phosphomannosylinositol phosphoceramide B (C26) [Golgi] + diglyceride (1-16:0, 2-16:1) [Golgi membrane]
   Genes: IPT1 [YDR072C]
   Evidence: PMID 18296751, 9368028

42. inositolphosphotransferase (PI (1-16:1, 2-16:1) MIPC-B (C26)), EC 2.-.-.-
   mannosylinositol phosphorylceramide B (C26) [Golgi] + 1-phosphatidyl-1D-myo-inositol (1-16:1, 2-16:1) [Golgi membrane] -> inositol phosphomannosylinositol phosphoceramide B (C26) [Golgi] + diglyceride (1-16:1, 2-16:1) [Golgi membrane]
   Genes: IPT1 [YDR072C]
   Evidence: PMID 18296751, 9368028

43. inositolphosphotransferase (PI (1-18:0, 2-16:1) MIPC-B (C26)), EC 2.-.-.-
   mannosylinositol phosphorylceramide B (C26) [Golgi] + 1-phosphatidyl-1D-myo-inositol (1-18:0, 2-16:1) [Golgi membrane] -> inositol phosphomannosylinositol phosphoceramide B (C26) [Golgi] + diglyceride (1-18:0, 2-16:1) [Golgi membrane]
   Genes: IPT1 [YDR072C]
   Evidence: PMID 18296751, 9368028

44. inositolphosphotransferase (PI (1-18:1, 2-16:1) MIPC-B (C26)), EC 2.-.-.-
   mannosylinositol phosphorylceramide B (C26) [Golgi] + 1-phosphatidyl-1D-myo-inositol (1-18:1, 2-16:1) [Golgi membrane] -> inositol phosphomannosylinositol phosphoceramide B (C26) [Golgi] + diglyceride (1-18:1, 2-16:1) [Golgi membrane]
   Genes: IPT1 [YDR072C]
   Evidence: PMID 18296751, 9368028

45. inositolphosphotransferase (PI (1-16:0, 2-18:1) MIPC-B (C26)), EC 2.-.-.-
   mannosylinositol phosphorylceramide B (C26) [Golgi] + 1-phosphatidyl-1D-myo-inositol (1-16:0, 2-18:1) [Golgi membrane] -> inositol phosphomannosylinositol phosphoceramide B (C26) [Golgi] + diglyceride (1-16:0, 2-18:1) [Golgi membrane]
   Genes: IPT1 [YDR072C]
   Evidence: PMID 18296751, 9368028

46. inositolphosphotransferase (PI (1-16:1, 2-18:1) MIPC-B (C26)), EC 2.-.-.-
   mannosylinositol phosphorylceramide B (C26) [Golgi] + 1-phosphatidyl-1D-myo-inositol (1-16:1, 2-18:1) [Golgi membrane] -> inositol phosphomannosylinositol phosphoceramide B (C26) [Golgi] + diglyceride (1-16:1, 2-18:1) [Golgi membrane]
   Genes: IPT1 [YDR072C]
   Evidence: PMID 18296751, 9368028

47. inositolphosphotransferase (PI (1-18:0, 2-18:1) MIPC-B (C26)), EC 2.-.-.-
   mannosylinositol phosphorylceramide B (C26) [Golgi] + 1-phosphatidyl-1D-myo-inositol (1-18:0, 2-18:1) [Golgi membrane] -> inositol phosphomannosylinositol phosphoceramide B (C26) [Golgi] + diglyceride (1-18:0, 2-18:1) [Golgi membrane]
   Genes: IPT1 [YDR072C]
   Evidence: PMID 18296751, 9368028

48. inositolphosphotransferase (PI (1-18:1, 2-18:1) MIPC-B (C26)), EC 2.-.-.-
   mannosylinositol phosphorylceramide B (C26) [Golgi] + 1-phosphatidyl-1D-myo-inositol (1-18:1, 2-18:1) [Golgi membrane] -> inositol phosphomannosylinositol phosphoceramide B (C26) [Golgi] + diglyceride (1-18:1, 2-18:1) [Golgi membrane]
   Genes: IPT1 [YDR072C]
   Evidence: PMID 18296751, 9368028

49. inositolphosphotransferase (PI (1-16:0, 2-16:1) MIPC-C (C24)), EC 2.-.-.-
   mannosylinositol phosphorylceramide C (C24) [Golgi] + 1-phosphatidyl-1D-myo-inositol (1-16:0, 2-16:1) [Golgi membrane] -> inositol phosphomannosylinositol phosphoceramide C (C24) [Golgi] + diglyceride (1-16:0, 2-16:1) [Golgi membrane]
   Genes: IPT1 [YDR072C]
   Evidence: PMID 18296751, 9368028

50. inositolphosphotransferase (PI (1-16:1, 2-16:1) MIPC-C (C24)), EC 2.-.-.-
   mannosylinositol phosphorylceramide C (C24) [Golgi] + 1-phosphatidyl-1D-myo-inositol (1-16:1, 2-16:1) [Golgi membrane] -> inositol phosphomannosylinositol phosphoceramide C (C24) [Golgi] + diglyceride (1-16:1, 2-16:1) [Golgi membrane]
   Genes: IPT1 [YDR072C]
   Evidence: PMID 18296751, 9368028

51. inositolphosphotransferase (PI (1-18:0, 2-16:1) MIPC-C (C24)), EC 2.-.-.-
   mannosylinositol phosphorylceramide C (C24) [Golgi] + 1-phosphatidyl-1D-myo-inositol (1-18:0, 2-16:1) [Golgi membrane] -> inositol phosphomannosylinositol phosphoceramide C (C24) [Golgi] + diglyceride (1-18:0, 2-16:1) [Golgi membrane]
   Genes: IPT1 [YDR072C]
   Evidence: PMID 18296751, 9368028

52. inositolphosphotransferase (PI (1-18:1, 2-16:1) MIPC-C (C24)), EC 2.-.-.-
   mannosylinositol phosphorylceramide C (C24) [Golgi] + 1-phosphatidyl-1D-myo-inositol (1-18:1, 2-16:1) [Golgi membrane] -> inositol phosphomannosylinositol phosphoceramide C (C24) [Golgi] + diglyceride (1-18:1, 2-16:1) [Golgi membrane]
   Genes: IPT1 [YDR072C]
   Evidence: PMID 18296751, 9368028

53. inositolphosphotransferase (PI (1-16:0, 2-18:1) MIPC-C (C24)), EC 2.-.-.-
   mannosylinositol phosphorylceramide C (C24) [Golgi] + 1-phosphatidyl-1D-myo-inositol (1-16:0, 2-18:1) [Golgi membrane] -> inositol phosphomannosylinositol phosphoceramide C (C24) [Golgi] + diglyceride (1-16:0, 2-18:1) [Golgi membrane]
   Genes: IPT1 [YDR072C]
   Evidence: PMID 18296751, 9368028

54. inositolphosphotransferase (PI (1-16:1, 2-18:1) MIPC-C (C24)), EC 2.-.-.-
   mannosylinositol phosphorylceramide C (C24) [Golgi] + 1-phosphatidyl-1D-myo-inositol (1-16:1, 2-18:1) [Golgi membrane] -> inositol phosphomannosylinositol phosphoceramide C (C24) [Golgi] + diglyceride (1-16:1, 2-18:1) [Golgi membrane]
   Genes: IPT1 [YDR072C]
   Evidence: PMID 18296751, 9368028

55. inositolphosphotransferase (PI (1-18:0, 2-18:1) MIPC-C (C24)), EC 2.-.-.-
   mannosylinositol phosphorylceramide C (C24) [Golgi] + 1-phosphatidyl-1D-myo-inositol (1-18:0, 2-18:1) [Golgi membrane] -> inositol phosphomannosylinositol phosphoceramide C (C24) [Golgi] + diglyceride (1-18:0, 2-18:1) [Golgi membrane]
   Genes: IPT1 [YDR072C]
   Evidence: PMID 18296751, 9368028

56. inositolphosphotransferase (PI (1-18:1, 2-18:1) MIPC-C (C24)), EC 2.-.-.-
   mannosylinositol phosphorylceramide C (C24) [Golgi] + 1-phosphatidyl-1D-myo-inositol (1-18:1, 2-18:1) [Golgi membrane] -> inositol phosphomannosylinositol phosphoceramide C (C24) [Golgi] + diglyceride (1-18:1, 2-18:1) [Golgi membrane]
   Genes: IPT1 [YDR072C]
   Evidence: PMID 18296751, 9368028

57. inositolphosphotransferase (PI (1-16:0, 2-16:1) MIPC-C (C26)), EC 2.-.-.-
   mannosylinositol phosphorylceramide C (C26) [Golgi] + 1-phosphatidyl-1D-myo-inositol (1-16:0, 2-16:1) [Golgi membrane] -> inositol phosphomannosylinositol phosphoceramide C (C26) [Golgi] + diglyceride (1-16:0, 2-16:1) [Golgi membrane]
   Genes: IPT1 [YDR072C]
   Evidence: PMID 18296751, 9368028

58. inositolphosphotransferase (PI (1-16:1, 2-16:1) MIPC-C (C26)), EC 2.-.-.-
   mannosylinositol phosphorylceramide C (C26) [Golgi] + 1-phosphatidyl-1D-myo-inositol (1-16:1, 2-16:1) [Golgi membrane] -> inositol phosphomannosylinositol phosphoceramide C (C26) [Golgi] + diglyceride (1-16:1, 2-16:1) [Golgi membrane]
   Genes: IPT1 [YDR072C]
   Evidence: PMID 18296751, 9368028

59. inositolphosphotransferase (PI (1-18:0, 2-16:1) MIPC-C (C26)), EC 2.-.-.-
   mannosylinositol phosphorylceramide C (C26) [Golgi] + 1-phosphatidyl-1D-myo-inositol (1-18:0, 2-16:1) [Golgi membrane] -> inositol phosphomannosylinositol phosphoceramide C (C26) [Golgi] + diglyceride (1-18:0, 2-16:1) [Golgi membrane]
   Genes: IPT1 [YDR072C]
   Evidence: PMID 18296751, 9368028

60. inositolphosphotransferase (PI (1-18:1, 2-16:1) MIPC-C (C26)), EC 2.-.-.-
   mannosylinositol phosphorylceramide C (C26) [Golgi] + 1-phosphatidyl-1D-myo-inositol (1-18:1, 2-16:1) [Golgi membrane] -> inositol phosphomannosylinositol phosphoceramide C (C26) [Golgi] + diglyceride (1-18:1, 2-16:1) [Golgi membrane]
   Genes: IPT1 [YDR072C]
   Evidence: PMID 18296751, 9368028

61. inositolphosphotransferase (PI (1-16:0, 2-18:1) MIPC-C (C26)), EC 2.-.-.-
   mannosylinositol phosphorylceramide C (C26) [Golgi] + 1-phosphatidyl-1D-myo-inositol (1-16:0, 2-18:1) [Golgi membrane] -> inositol phosphomannosylinositol phosphoceramide C (C26) [Golgi] + diglyceride (1-16:0, 2-18:1) [Golgi membrane]
   Genes: IPT1 [YDR072C]
   Evidence: PMID 18296751, 9368028

62. inositolphosphotransferase (PI (1-16:1, 2-18:1) MIPC-C (C26)), EC 2.-.-.-
   mannosylinositol phosphorylceramide C (C26) [Golgi] + 1-phosphatidyl-1D-myo-inositol (1-16:1, 2-18:1) [Golgi membrane] -> inositol phosphomannosylinositol phosphoceramide C (C26) [Golgi] + diglyceride (1-16:1, 2-18:1) [Golgi membrane]
   Genes: IPT1 [YDR072C]
   Evidence: PMID 18296751, 9368028

63. inositolphosphotransferase (PI (1-18:0, 2-18:1) MIPC-C (C26)), EC 2.-.-.-
   mannosylinositol phosphorylceramide C (C26) [Golgi] + 1-phosphatidyl-1D-myo-inositol (1-18:0, 2-18:1) [Golgi membrane] -> inositol phosphomannosylinositol phosphoceramide C (C26) [Golgi] + diglyceride (1-18:0, 2-18:1) [Golgi membrane]
   Genes: IPT1 [YDR072C]
   Evidence: PMID 18296751, 9368028

64. inositolphosphotransferase (PI (1-18:1, 2-18:1) MIPC-C (C26)), EC 2.-.-.-
   mannosylinositol phosphorylceramide C (C26) [Golgi] + 1-phosphatidyl-1D-myo-inositol (1-18:1, 2-18:1) [Golgi membrane] -> inositol phosphomannosylinositol phosphoceramide C (C26) [Golgi] + diglyceride (1-18:1, 2-18:1) [Golgi membrane]
   Genes: IPT1 [YDR072C]
   Evidence: PMID 18296751, 9368028

65. inositolphosphotransferase (PI (1-16:0, 2-16:1) MIPC-D (C24)), EC 2.-.-.-
   mannosylinositol phosphorylceramide D (C24) [Golgi] + 1-phosphatidyl-1D-myo-inositol (1-16:0, 2-16:1) [Golgi membrane] -> inositol phosphomannosylinositol phosphoceramide D (C24) [Golgi] + diglyceride (1-16:0, 2-16:1) [Golgi membrane]
   Genes: IPT1 [YDR072C]
   Evidence: PMID 18296751, 9368028

66. inositolphosphotransferase (PI (1-16:1, 2-16:1) MIPC-D (C24)), EC 2.-.-.-
   mannosylinositol phosphorylceramide D (C24) [Golgi] + 1-phosphatidyl-1D-myo-inositol (1-16:1, 2-16:1) [Golgi membrane] -> inositol phosphomannosylinositol phosphoceramide D (C24) [Golgi] + diglyceride (1-16:1, 2-16:1) [Golgi membrane]
   Genes: IPT1 [YDR072C]
   Evidence: PMID 18296751, 9368028

67. inositolphosphotransferase (PI (1-18:0, 2-16:1) MIPC-D (C24)), EC 2.-.-.-
   mannosylinositol phosphorylceramide D (C24) [Golgi] + 1-phosphatidyl-1D-myo-inositol (1-18:0, 2-16:1) [Golgi membrane] -> inositol phosphomannosylinositol phosphoceramide D (C24) [Golgi] + diglyceride (1-18:0, 2-16:1) [Golgi membrane]
   Genes: IPT1 [YDR072C]
   Evidence: PMID 18296751, 9368028

68. inositolphosphotransferase (PI (1-18:1, 2-16:1) MIPC-D (C24)), EC 2.-.-.-
   mannosylinositol phosphorylceramide D (C24) [Golgi] + 1-phosphatidyl-1D-myo-inositol (1-18:1, 2-16:1) [Golgi membrane] -> inositol phosphomannosylinositol phosphoceramide D (C24) [Golgi] + diglyceride (1-18:1, 2-16:1) [Golgi membrane]
   Genes: IPT1 [YDR072C]
   Evidence: PMID 18296751, 9368028

69. inositolphosphotransferase (PI (1-16:0, 2-18:1) MIPC-D (C24)), EC 2.-.-.-
   mannosylinositol phosphorylceramide D (C24) [Golgi] + 1-phosphatidyl-1D-myo-inositol (1-16:0, 2-18:1) [Golgi membrane] -> inositol phosphomannosylinositol phosphoceramide D (C24) [Golgi] + diglyceride (1-16:0, 2-18:1) [Golgi membrane]
   Genes: IPT1 [YDR072C]
   Evidence: PMID 18296751, 9368028

70. inositolphosphotransferase (PI (1-16:1, 2-18:1) MIPC-D (C24)), EC 2.-.-.-
   mannosylinositol phosphorylceramide D (C24) [Golgi] + 1-phosphatidyl-1D-myo-inositol (1-16:1, 2-18:1) [Golgi membrane] -> inositol phosphomannosylinositol phosphoceramide D (C24) [Golgi] + diglyceride (1-16:1, 2-18:1) [Golgi membrane]
   Genes: IPT1 [YDR072C]
   Evidence: PMID 18296751, 9368028

71. inositolphosphotransferase (PI (1-18:0, 2-18:1) MIPC-D (C24)), EC 2.-.-.-
   mannosylinositol phosphorylceramide D (C24) [Golgi] + 1-phosphatidyl-1D-myo-inositol (1-18:0, 2-18:1) [Golgi membrane] -> inositol phosphomannosylinositol phosphoceramide D (C24) [Golgi] + diglyceride (1-18:0, 2-18:1) [Golgi membrane]
   Genes: IPT1 [YDR072C]
   Evidence: PMID 18296751, 9368028

72. inositolphosphotransferase (PI (1-18:1, 2-18:1) MIPC-D (C24)), EC 2.-.-.-
   mannosylinositol phosphorylceramide D (C24) [Golgi] + 1-phosphatidyl-1D-myo-inositol (1-18:1, 2-18:1) [Golgi membrane] -> inositol phosphomannosylinositol phosphoceramide D (C24) [Golgi] + diglyceride (1-18:1, 2-18:1) [Golgi membrane]
   Genes: IPT1 [YDR072C]
   Evidence: PMID 18296751, 9368028

73. inositolphosphotransferase (PI (1-16:0, 2-16:1) MIPC-D (C26)), EC 2.-.-.-
   mannosylinositol phosphorylceramide D (C26) [Golgi] + 1-phosphatidyl-1D-myo-inositol (1-16:0, 2-16:1) [Golgi membrane] -> inositol phosphomannosylinositol phosphoceramide D (C26) [Golgi] + diglyceride (1-16:0, 2-16:1) [Golgi membrane]
   Genes: IPT1 [YDR072C]
   Evidence: PMID 18296751, 9368028

74. inositolphosphotransferase (PI (1-16:1, 2-16:1) MIPC-D (C26)), EC 2.-.-.-
   mannosylinositol phosphorylceramide D (C26) [Golgi] + 1-phosphatidyl-1D-myo-inositol (1-16:1, 2-16:1) [Golgi membrane] -> inositol phosphomannosylinositol phosphoceramide D (C26) [Golgi] + diglyceride (1-16:1, 2-16:1) [Golgi membrane]
   Genes: IPT1 [YDR072C]
   Evidence: PMID 18296751, 9368028

75. inositolphosphotransferase (PI (1-18:0, 2-16:1) MIPC-D (C26)), EC 2.-.-.-
   mannosylinositol phosphorylceramide D (C26) [Golgi] + 1-phosphatidyl-1D-myo-inositol (1-18:0, 2-16:1) [Golgi membrane] -> inositol phosphomannosylinositol phosphoceramide D (C26) [Golgi] + diglyceride (1-18:0, 2-16:1) [Golgi membrane]
   Genes: IPT1 [YDR072C]
   Evidence: PMID 18296751, 9368028

76. inositolphosphotransferase (PI (1-18:1, 2-16:1) MIPC-D (C26)), EC 2.-.-.-
   mannosylinositol phosphorylceramide D (C26) [Golgi] + 1-phosphatidyl-1D-myo-inositol (1-18:1, 2-16:1) [Golgi membrane] -> inositol phosphomannosylinositol phosphoceramide D (C26) [Golgi] + diglyceride (1-18:1, 2-16:1) [Golgi membrane]
   Genes: IPT1 [YDR072C]
   Evidence: PMID 18296751, 9368028

77. inositolphosphotransferase (PI (1-16:0, 2-18:1) MIPC-D (C26)), EC 2.-.-.-
   mannosylinositol phosphorylceramide D (C26) [Golgi] + 1-phosphatidyl-1D-myo-inositol (1-16:0, 2-18:1) [Golgi membrane] -> inositol phosphomannosylinositol phosphoceramide D (C26) [Golgi] + diglyceride (1-16:0, 2-18:1) [Golgi membrane]
   Genes: IPT1 [YDR072C]
   Evidence: PMID 18296751, 9368028

78. inositolphosphotransferase (PI (1-16:1, 2-18:1) MIPC-D (C26)), EC 2.-.-.-
   mannosylinositol phosphorylceramide D (C26) [Golgi] + 1-phosphatidyl-1D-myo-inositol (1-16:1, 2-18:1) [Golgi membrane] -> inositol phosphomannosylinositol phosphoceramide D (C26) [Golgi] + diglyceride (1-16:1, 2-18:1) [Golgi membrane]
   Genes: IPT1 [YDR072C]
   Evidence: PMID 18296751, 9368028

79. inositolphosphotransferase (PI (1-18:0, 2-18:1) MIPC-D (C26)), EC 2.-.-.-
   mannosylinositol phosphorylceramide D (C26) [Golgi] + 1-phosphatidyl-1D-myo-inositol (1-18:0, 2-18:1) [Golgi membrane] -> inositol phosphomannosylinositol phosphoceramide D (C26) [Golgi] + diglyceride (1-18:0, 2-18:1) [Golgi membrane]
   Genes: IPT1 [YDR072C]
   Evidence: PMID 18296751, 9368028

80. inositolphosphotransferase (PI (1-18:1, 2-18:1) MIPC-D (C26)), EC 2.-.-.-
   mannosylinositol phosphorylceramide D (C26) [Golgi] + 1-phosphatidyl-1D-myo-inositol (1-18:1, 2-18:1) [Golgi membrane] -> inositol phosphomannosylinositol phosphoceramide D (C26) [Golgi] + diglyceride (1-18:1, 2-18:1) [Golgi membrane]
   Genes: IPT1 [YDR072C]
   Evidence: PMID 18296751, 9368028

Subsystem: Sphingoglycolipid metabolism